Citric Acid Cycle in Komagataella pastoris
Subsystem of Pichia pastoris genome-scale metabolic model (pkocabas80/iPichia2), a genome-scale metabolic model of Komagataella pastoris. It holds 24 reactions and 21 genes.

reaction | equation | compartment | EC | gene rule | PMID
Itaconate--CoA ligase (ADP-forming), mitochondrial | ATP + CoA + itaconate ⇌ phosphate + ADP + itaconyl-coa | mitochondria | 6.2.1.5 | PAS_chr2-2_0407 and PAS_chr3_0831 | -
succinate dehydrogenase (ubiquinone-6), mitochondrial | ubiquinone-6 + succinate ⇌ ubiquinol-6 + fumarate | mitochondria | 1.3.5.1 | PAS_chr2-2_0283 and PAS_chr3_1111 and PAS_chr4_0733 and PAS_chr3_0424 and PAS_chr2-1_0323 and PAS_chr1-1_0350 | -
fumarase, mitochondrial | H2O + fumarate ⇌ l-malate | mitochondria | 4.2.1.2 | PAS_chr3_0647 | -
malate dehydrogenase, mitochondrial | nad+ + l-malate ⇌ h+ + NADH + oxaloacetate | mitochondria | 1.1.1.37 | PAS_chr2-1_0238 | -
citrate synthase | H2O + acetyl-coa + oxaloacetate → h+ + CoA + citrate | mitochondria | 2.3.3.1 | PAS_chr1-1_0475 | -
Aconitate hydratase | citrate ⇌ isocitrate | mitochondria | 4.2.1.3 | PAS_chr1-3_0104 or PAS_chr3_0659 | -
Isocitrate dehydrogenase (NAD+) | nad+ + isocitrate → CO2 + NADH + 2-oxoglutarate | mitochondria | 1.1.1.41 | PAS_chr2-1_0120 and PAS_chr4_0580 | -
oxoglutarate dehydrogenase (lipoamide) | h+ + 2-oxoglutarate + lipoamide ⇌ CO2 + s-succinyldihydrolipoamide | mitochondria | 1.2.4.2 | PAS_chr2-1_0089 or PAS_chr2-2_0048 or PAS_chr1-3_0094 | -
oxoglutarate dehydrogenase (dihydrolipoamide S-succinyltransferase) | CoA + s-succinyldihydrolipoamide → succinyl-coa + dihydrolipoamide | mitochondria | 2.3.1.61 | PAS_chr2-1_0089 or PAS_chr2-2_0048 or PAS_chr1-3_0094 | -
Succinate--CoA ligase (ADP-forming) | ATP + CoA + succinate ⇌ phosphate + ADP + succinyl-coa | mitochondria | 6.2.1.4 | PAS_chr2-2_0407 and PAS_chr3_0831 | -
2-Oxoglutarate dehydrogenase | 5 h+ + thiamine diphosphate + 2-oxoglutarate → CO2 + 3-carboxy-1-hydroxypropyl-thpp | mitochondria | 1.2.4.2 | PAS_chr2-1_0089 | -
2-Oxoglutarate dehydrogenase | 3-carboxy-1-hydroxypropyl-thpp + lipoamide → 4 h+ + thiamine diphosphate + s-succinyldihydrolipoamide | mitochondria | 1.2.4.2 | PAS_chr2-1_0089 | -
Isocitrate dehydrogenase (NADP+) | NADP+ + isocitrate → CO2 + NADPH + 2-oxoglutarate | mitochondria | 1.1.1.42 | PAS_chr2-1_0580 or PAS_chr1-1_0233 | -
Isocitrate:NAD+ oxidoreductase | nad+ + isocitrate → h+ + NADH + oxalosuccinate | mitochondria | 1.1.1.42 | PAS_chr2-1_0120 and PAS_chr4_0580 | -
oxalosuccinate carboxy-lyase (2-oxoglutarate-forming) | h+ + oxalosuccinate → CO2 + 2-oxoglutarate | mitochondria | 1.1.1.42 | (PAS_chr2-1_0120 and PAS_chr4_0580) or PAS_chr2-1_0580 or PAS_chr1-1_0233 | -
aconitase | citrate ⇌ isocitrate | cytosol | 4.2.1.3 | - | -
Isocitrate:NADP+ oxidoreductase | NADP+ + isocitrate → h+ + NADPH + oxalosuccinate | cytosol | 1.1.1.42 | - | -
oxalosuccinate carboxy-lyase (2-oxoglutarate-forming) | h+ + oxalosuccinate → CO2 + 2-oxoglutarate | cytosol | 1.1.1.42 | - | -
isocitrate dehydrogenase (NADP) | NADP+ + isocitrate → CO2 + 2-oxoglutarate + NADPH | cytosol | 1.1.1.42 | - | -
citrate synthase | H2O + acetyl-coa + oxaloacetate → CoA + h+ + citrate | peroxisome | 2.3.3.1 | - | -
aconitase | citrate ⇌ isocitrate | peroxisome | 4.2.1.3 | - | -
Isocitrate dehydrogenase (NADP+) | isocitrate + NADP+ → 2-oxoglutarate + NADPH + CO2 | peroxisome | 1.1.1.42 | - | -
fumarase | H2O + fumarate ⇌ l-malate | cytosol | 4.2.1.2 | PAS_chr3_0647 | -
malate dehydrogenase | nad+ + l-malate ⇌ h+ + NADH + oxaloacetate | cytosol | 1.1.1.37 | PAS_chr4_0815 | -